De Novo Triacylglycerol Biosynthesis TG(i-21:0/20:0/20:0) (PW166205)

Organism: Bos taurus
Category: Metabolic
Propagated by homology from PW041882

Reactions among these elements:
1. Dihydroxyacetone phosphate + NADH => Glycerol 3-phosphate + NAD; catalysed by Glycerol-3-phosphate dehydrogenase [NAD(+)], cytoplasmic (GPD1)
2. Isoheneicosanoyl-CoA + Glycerol 3-phosphate => Coenzyme A + LysoPA(i-21:0/0:0); catalysed by Glycerol-3-phosphate acyltransferase (GNPAT)
3. LysoPA(i-21:0/0:0) + Eicosanoyl-CoA => Coenzyme A + PA(i-21:0/20:0); catalysed by 1-Acyl-sn-glycerol-3-phosphate acyltransferase
4. PA(i-21:0/20:0) + Water => DG(i-21:0/20:0/0:0) + Phosphate; catalysed by Phosphatidate phosphatase
5. DG(i-21:0/20:0/0:0) + Eicosanoyl-CoA => TG(i-21:0/20:0/20:0) + Coenzyme A; catalysed by Diacylglycerol O-acyltransferase

Proteins:
Glycerol-3-phosphate dehydrogenase [NAD(+)], cytoplasmic (GPD1, Q5EA88)

Metabolites:
Coenzyme A; DG(i-21:0/20:0/0:0); Dihydroxyacetone phosphate; Eicosanoyl-CoA; Glycerol 3-phosphate; Hydrogen Ion; Isoheneicosanoyl-CoA; LysoPA(i-21:0/0:0); NAD; NADH; PA(i-21:0/20:0); Phosphate; TG(i-21:0/20:0/20:0); Water

Description:
A triglyceride (TG, triacylglycerol, TAG, or triacylglyceride) is an ester derived from glycerol and three fatty acids. Triglycerides are the main constituents of body fat in humans and other animals, as well as vegetable fat. They are also present in the blood to enable the bidirectional transference of adipose fat and blood glucose from the liver, and are a major component of human skin oils. (Wikipedia) De novo biosynthesis of triglycerides is also known as the phosphatidic acid pathway, and it is mainly associated with the liver and adipose tissue. All membrane-localized enzymes are coloured dark green in the image. First, dihydroxyacetone phosphate (or glycerone phosphate) from glycolysis is used by the cytosolic enzyme glycerol-3-phosphate dehydrogenase [NAD(+)] to synthesize sn-glycerol 3-phosphate. Second, the mitochondrial outer membrane enzyme glycerol-3-phosphate acyltransferase esterifies an acyl-group to the sn-1 position of sn-glycerol 3-phosphate to form 1-acyl-sn-glycerol 3-phosphate (lysophosphatidic acid or LPA). The next three steps are localized to the endoplasmic reticulum membrane. The enzyme 1-acyl-sn-glycerol-3-phosphate acyltransferase converts LPA into phosphatidic acid (1,2-diacyl-sn-glycerol 3-phosphate) by esterifying an acyl-group to the sn-2 position of the glycerol backbone. Next, magnesium-dependent phosphatidate phosphatase catalyzes the conversion of phosphatidic acid into diacylglycerol. Last, the enzyme diacylglycerol O-acyltransferase synthesizes triacylglycerol from diacylglycerol and a fatty acyl-CoA.